84112.3 (emmamglass/PATHGENN): phytyl diphosphate biosynthesis
Organism: Eggerthella lenta
3 reactions and 2 genes.
The model file names no subsystems; reactions are grouped by the subsystem or pathway that their identifiers have in BiGG, VMH, KEGG or MetaCyc, so a group may be only a fragment of its pathway.
Identifiers like erf:FIU90_13875 are KEGG genes, often of other species, which seem to stand in for this genome's matching genes.

- NADPH + H+ + Geranylgeranyl diphosphate <-> Dihydrogeranylgeranyl diphosphate + NADP in the cytosol. RXN-7658 (EC 1.3.1.-), encoded by erf:FIU90_13875 or porl:BG023_112679.
- NADPH + H+ + Dihydrogeranylgeranyl diphosphate <-> NADP + Tetrahydrogeranylgeranyl diphosphate in the cytosol. RXN-7659 (EC 1.3.1.-), encoded by erf:FIU90_13875 or porl:BG023_112679.
- Tetrahydrogeranylgeranyl diphosphate + NADPH + H+ <-> NADP + Phytyl diphosphate in the cytosol. RXN-7660 (EC 1.3.1.-), encoded by erf:FIU90_13875 or porl:BG023_112679.

Genes: erf:FIU90_13875, porl:BG023_112679